AGORA2 Escherichia coli 95 1288: Fructose and mannose metabolism
Organism: Escherichia coli 95 1288
33 reactions and 54 genes.

reaction | equation | compartment | EC | gene rule | PMID
ADTLOR: Alditol:NADP+ 1-oxidoreductase | Glycitol + NADP+ ⇌ Aldose + H+ + NADPH | cytosol | - | WP_001186359.1 | -
ALDTLOR: Alditol:NAD+ 1-oxidoreductase | Glycitol + NAD+ ⇌ Aldose + H+ + NADH | cytosol | - | WP_001186359.1 | -
AGOR: alpha-D-Glucose:NADP+ 1-oxidoreductase | NADP+ + D-glucitol ⇌ D-glucose + H+ + NADPH | cytosol | - | WP_001186359.1 | -
XYLI2: xylose isomerase | D-glucose ⇌ D-Fructose | cytosol | 5.3.1.5 | (WP_001149589.1 or BE14_RS05045) or (WP_000789986.1 or BE14_RS02405) | -
DF2PP: D-Fructose 2-phosphate phosphatase | beta-D-Fructose 2-phosphate + H2O ⇌ D-Fructose + H+ + phosphate | cytosol | - | WP_001302045.1 | -
HEX7: Hexokinase (D-Fructose:ATP) | ATP + D-Fructose → ADP + D-Fructose 6-phosphate + H+ | cytosol | 2.7.1.1, 2.7.1.4 | - | -
ADP1P: ADP:D-fructose-6-phosphate 1-phosphotransferase | ADP + D-Fructose 6-phosphate ⇌ AMP + D-Fructose 1,6-bisphosphate + H+ | cytosol | - | WP_000621641.1 | -
M1PD: mannitol-1-phosphate 5-dehydrogenase | D-Mannitol 1-phosphate + NAD+ ⇌ D-Fructose 6-phosphate + H+ + NADH | cytosol | 1.1.1.17 | (WP_000645404.1 or WP_071525045.1 or BE14_RS04930) or (WP_071525045.1 or BE14_RS04930 or WP_000645404.1) | -
MAN6PI: Mannose-6-Phosphate Isomerase | D-Mannose 6-phosphate ⇌ D-Fructose 6-phosphate | cytosol | 5.3.1.8 | WP_001170658.1 or BE14_RS14720 or BE14_RS12490 | -
SBTPD: sorbitol-6-phosphate dehydrogenase | NAD+ + D-Sorbitol 6-phosphate ⇌ D-Fructose 6-phosphate + H+ + NADH | cytosol | 1.1.1.140 | (BE14_RS02430 or BE14_RS09195 or WP_001195421.1) or (WP_001195421.1 or BE14_RS09195 or BE14_RS02430) | -
KHK: Ketohexokinase | ATP + D-Fructose → ADP + D-Fructose 1-phosphate + H+ | cytosol | 2.7.1.3 | BE14_RS02855 | -
FBA2: D-Fructose 1-Phosphate D-Glyceraldehyde-3-Phosphate-Lyase | D-Fructose 1-phosphate ⇌ Dihydroxyacetone phosphate + D-Glyceraldehyde | cytosol | 4.1.2.13 | (BE14_RS29605 or BE14_RS08085) or WP_000440775.1 | -
FCLPA: L-fuculose 1-phosphate aldolase | L-Fuculose 1-phosphate ⇌ Dihydroxyacetone phosphate + (S)-lactaldehyde | cytosol | 4.1.2.17 | BE14_RS08720 or BE14_RS07100 | -
RMPA: Rhamnulose-1-phosphate aldolase | L-Rhamnulose 1-phosphate ⇌ Dihydroxyacetone phosphate + (S)-lactaldehyde | cytosol | 4.1.2.19 | BE14_RS03220 or WP_001179721.1 | -
TRIOK: Triokinase | ATP + D-Glyceraldehyde → ADP + Glyceraldehyde 3-phosphate + H+ | cytosol | 2.7.1.28 | BE14_RS21500 or WP_000706350.1 or WP_001301934.1 | -
AMPGPH: alpha-D-mannosyl-3-phosphoglycerate phosphohydrolase | 2-(alpha-D-Mannosyl)-3-phosphoglycerate + H2O ⇌ H+ + 2(alpha-D-Mannosyl)-D-glycerate + phosphate | cytosol | - | WP_001303848.1 | -
ETLPT: ATP:erythritol 4-phosphotransferase | ATP + Erythritol ⇌ ADP + D-Erythritol 4-phosphate | cytosol | - | BE14_RS03095 or WP_000136788.1 | -
FBP26: Fructose-2, 6-Bisphosphate 2-Phosphatase | beta-D-fructofuranose 2,6-bisphosphate(4-) + H2O → D-Fructose 6-phosphate + phosphate | cytosol | 3.1.3.46 | BE14_RS21705 | -
FCI: L-fucose isomerase | L-fucose ⇌ L-fuculose | cytosol | 5.3.1.25 | WP_001033899.1 or BE14_RS08710 | -
FCLK: L-fuculokinase | ATP + L-fuculose → ADP + L-Fuculose 1-phosphate + H+ | cytosol | 2.7.1.51 | BE14_RS08705 or WP_000808389.1 | -
FK: Fucokinase | ATP + L-fucose → ADP + L-Fucose 1-phosphate + H+ | cytosol | 2.7.1.52 | WP_000091263.1 or BE14_RS11540 | -
HEX4: Hexokinase (D-Mannose:ATP) | ATP + D-Mannose → ADP + H+ + D-Mannose 6-phosphate | cytosol | 2.7.1.1, 2.7.1.7 | - | -
PMANM: Phosphomannomutase | D-Mannose 1-phosphate ⇌ D-Mannose 6-phosphate | cytosol | 5.4.2.8 | BE14_RS12495 | -
MAN1PT2: Mannose-1-Phosphate Guanylyltransferase (GDP) | GDP + H+ + D-Mannose 1-phosphate → GDP-alpha-D-mannose(2-) + phosphate | cytosol | 2.7.7.22 | BE14_RS12490 or BE14_RS12490 | -
GMAND: GDP-D-Mannose Dehydratase | GDP-alpha-D-mannose(2-) → GDP-4-dehydro-6-deoxy-alpha-D-mannose(2-) + H2O | cytosol | 4.2.1.47 | WP_000169624.1 or BE14_RS12470 or BE14_RS12535 or WP_000048190.1 | -
GFUCS: GDP-L-Fucose Synthase | GDP-4-dehydro-6-deoxy-alpha-D-mannose(2-) + H+ + NADPH → GDP-L-fucose(2-) + NADP+ | cytosol | 1.1.1.271 | BE14_RS12475 or BE14_RS12540 | -
MANA4: Alpha-galactosidase (EC 3.2.1.22) | H2O + mannotriose (beta-1,4) ⇌ D-Galactose + Melibiose | cytosol | 3.2.1.22 | BE14_RS01925 | -
MNLP: mannitol 1 phosphatase | H2O + D-Mannitol 1-phosphate → D-Mannitol + phosphate | cytosol | - | BE14_RS18950 | -
RMI: L-rhamnose isomerase | L-Rhamnose ⇌ L-Rhamnulose | cytosol | 5.3.1.14 | (BE14_RS03215 or WP_001301857.1) or (BE14_RS03215 or WP_001301857.1) | -
RMK: rhamnulokinase | ATP + L-Rhamnulose → ADP + H+ + L-Rhamnulose 1-phosphate | cytosol | 2.7.1.5 | BE14_RS03210 or WP_000144081.1 | -
SCALDOR: salicylaldehyde:NAD+ oxidoreductase | H2O + NAD+ + Salicylaldehyde ⇌ 2 H+ + NADH + Salicylic acid, o-Hydroxybenzoic acid | cytosol | - | BE14_RS05940 or WP_000799956.1 | -
SRBL1PR: L-sorbose 1-phosphate reductase | NADPH + L-Sorbose 1-phosphate ⇌ NADP+ + D-Sorbitol 6-phosphate | cytosol | 1.1.1.- | WP_000858545.1 or BE14_RS02455 | -
XYLOR: Xylitol:NADP+ oxidoreductase | NADP+ + xylitol ⇌ H+ + NADPH + aldehydo-D-xylose | cytosol | 1.1.1.179 | WP_001186359.1 | -